Peptidoglycan biosynthesis in Francisella tularensis subsp. holarctica FSC200
Subsystem of Path2Models BMID000000142272, a genome-scale metabolic model of Francisella tularensis subsp. holarctica FSC200. It holds 13 reactions and 9 genes.
The model assigns no subsystems; reactions are grouped by the KEGG pathway of their KEGG reaction, so a group may be only a fragment of its pathway. Arrows are two-way because the pipeline did not curate directions.

reaction | equation | compartment | EC | gene rule | PMID
UDP-N-acetylmuramoyl-L-alanyl-D-glutamyl-meso-2,6-diaminoheptanedioate:D-alanyl-D-alanine ligase(ADP-forming) | H(+) + UDP-N-acetylmuramoyl-L-alanyl-D-glutamyl-6-carboxy-L-lysyl-D-alanyl-D-alanine + ADP + phosphate <=> UDP-N-acetylmuramoyl-L-alanyl-D-gamma-glutamyl-meso-2,6-diaminoheptanedioate(4-) + ATP + D-alanyl-D-alanine | intracellular | 6.3.2.10, 6.3.2.15 | FTS_0494 | -
D-alanine:D-alanine ligase (ADP-forming) | H(+) + D-alanyl-D-alanine + ADP + phosphate <=> 2 D-alanine zwitterion + ATP | intracellular | 6.3.2.4 | FTS_1860 | -
UDP-N-acetylmuramoyl-L-alanyl-D-glutamyl-L-lysine:alanyl-D-alanine ligase (ADP-forming) | H(+) + ADP + UDP-N-acetyl-alpha-D-muramoyl-L-alanyl-gamma-D-glutamyl-L-lysyl-D-alanyl-D-alanine + phosphate <=> ATP + D-alanyl-D-alanine + UDP-N-acetylmuramoyl-L-alanyl-D-gamma-glutamyl-L-lysine(3-) | intracellular | 6.3.2.10 | FTS_0494 | -
UDP-N-acetylmuramoyl-L-alanyl-D-glutamate:(L)-meso-2,6-diaminoheptanedioate gamma-ligase (ADP-forming) | H(+) + UDP-N-acetylmuramoyl-L-alanyl-D-gamma-glutamyl-meso-2,6-diaminoheptanedioate(4-) + ADP + phosphate <=> ATP + meso-2,6-diaminopimelic acid dizwitterion + UDP-N-acetylmuramoyl-L-alanyl-D-glutamate(4-) | intracellular | 6.3.2.13 | FTS_0492 | -
UDP-N-acetylmuramoyl-L-alanine:D-glutamate ligase(ADP-forming) | H(+) + ADP + phosphate + UDP-N-acetylmuramoyl-L-alanyl-D-glutamate(4-) <=> UDP-N-acetylmuramoyl-L-alaninate(3-) + ATP + D-glutamate | intracellular | 6.3.2.9 | FTS_1575 | -
UDP-N-acetylmuramate:L-alanine ligase (ADP-forming) | H(+) + UDP-N-acetylmuramoyl-L-alaninate(3-) + ADP + phosphate <=> ATP + L-alanine zwitterion + UDP-N-acetyl-alpha-D-muramate | intracellular | 6.3.2.8 | FTS_0168 | -
UDP-N-acetylmuramate:NADP+ oxidoreductase | H(+) + NADH(2-) + UDP-N-acetyl-3-O-(1-carboxylatovinyl)-alpha-D-glucosamine <=> UDP-N-acetyl-alpha-D-muramate + NAD(+) | intracellular | 1.1.1.158 | FTS_0403 | -
UDP-N-acetylmuramate:NADP+ oxidoreductase | H(+) + UDP-N-acetyl-3-O-(1-carboxylatovinyl)-alpha-D-glucosamine + NADPH <=> NADP(+) + UDP-N-acetyl-alpha-D-muramate | intracellular | 1.1.1.158 | FTS_0403 | -
UDP-N-acetyl-D-glucosamine:N-acetyl-alpha-D-muramyl(oyl-L-Ala-gamma-D-Glu-L-Lys-D-Ala-D-Ala)-diphosphoundecaprenol 4-beta-N-acetylglucosaminlytransferase | H(+) + undecaprenyldiphosphonato-N-acetyl-(N-acetylglucosaminyl)muramoyl-L-alanyl-gamma-D-glutamyl-L-lysyl-D-alanyl-D-alanine + UDP <=> undecaprenyldiphosphonato-N-acetylmuramoyl-L-alanyl-D-gamma-glutamyl-L-lysyl-D-alanyl-D-alanine + UDP-N-acetyl-alpha-D-glucosamine(2-) | intracellular | 2.4.1.227 | FTS_1379 | -
UDPMurAc(oyl-L-Ala-D-gamma-Glu-L-Lys-D-Ala-D-Ala):undecaprenyl-phosphate phospho-N-acetylmuramoyl-pentapeptide-transferase | undecaprenyldiphosphonato-N-acetylmuramoyl-L-alanyl-D-gamma-glutamyl-L-lysyl-D-alanyl-D-alanine + UMP(2-) <=> UDP-N-acetyl-alpha-D-muramoyl-L-alanyl-gamma-D-glutamyl-L-lysyl-D-alanyl-D-alanine + ditrans,octacis-undecaprenyl phosphate | intracellular | 2.7.8.13 | FTS_1576 | -
UDP-N-acetylmuramoyl-L-alanyl-gamma-D-glutamyl-meso-2,6-diaminopimeloyl-D-alanyl-D-alanine:undecaprenyl-phosphate phospho-N-acetylmuramoyl-pentapeptide-transferase | UDP-N-acetylmuramoyl-L-alanyl-D-glutamyl-6-carboxy-L-lysyl-D-alanyl-D-alanine + ditrans,octacis-undecaprenyl phosphate <=> N-acetylmuramoyl-L-alanyl-D-glutamyl-meso-2,6-diaminopimelyl-D-alanyl-D-alanine-diphosphoundecaprenol + UMP(2-) | intracellular | 2.7.8.13 | FTS_1576 | -
UDP-N-acetyl-D-glucosamine:undecaprenyl-diphospho-N-acetylmuramoyl-L-alanyl-gamma-D-glutamyl-meso-2,6-diaminopimeloyl-D-alanyl-D-alanine 4-beta-N-acetylglucosaminlytransferase | H(+) + N-acetylmuramoyl-L-alanyl-D-glutamyl-meso-2,6-diaminopimelyl-D-alanyl-D-alanine-diphosphoundecaprenyl-N-acetylglucosamine + UDP <=> N-acetylmuramoyl-L-alanyl-D-glutamyl-meso-2,6-diaminopimelyl-D-alanyl-D-alanine-diphosphoundecaprenol + UDP-N-acetyl-alpha-D-glucosamine(2-) | intracellular | 2.4.1.227 | FTS_1379 | -
Phosphoenolpyruvate:UDP-N-acetyl-D-glucosamine 1-carboxyvinyl-transferase | UDP-N-acetyl-alpha-D-glucosamine(2-) + phosphoenolpyruvate <=> UDP-N-acetyl-3-O-(1-carboxylatovinyl)-alpha-D-glucosamine + phosphate | intracellular | 2.5.1.7 | FTS_0404 | -

Genes: FTS_0494, FTS_0492, FTS_0168, FTS_1575, FTS_1860, FTS_0404, FTS_0403, FTS_1379, FTS_1576